One subsystem of MethanothrixSoehngeniiGP6.mdl (vicru93/Community-scale-metabolic-modelling-in-AD), a genome-scale metabolic model of an organism or community that the file does not name: 13 reactions and 54 genes.
The model file names no subsystems; reactions are grouped by the subsystem or pathway that their identifiers have in BiGG, VMH, KEGG or MetaCyc, so a group may be only a fragment of its pathway.

1. Acetaldehyde:NAD+ oxidoreductase, EC 1.2.1.5, 1.2.1.3
   H2O + NAD + Acetaldehyde → NADH + Acetate + 2 H+  (cytosol)
   Genes: MethanothrixSoehngeniiGP6.CDS.2647 and MethanothrixSoehngeniiGP6.CDS.2647_mRNA

2. Acetate:CoA ligase (AMP-forming), EC 6.2.1.1
   ATP + CoA + Acetate → PPi + AMP + Acetyl-CoA + H+  (cytosol)
   Genes: MethanothrixSoehngeniiGP6.CDS.2759 and MethanothrixSoehngeniiGP6.CDS.1645 and MethanothrixSoehngeniiGP6.CDS.543_mRNA and MethanothrixSoehngeniiGP6.CDS.1645_mRNA and MethanothrixSoehngeniiGP6.CDS.749_mRNA and MethanothrixSoehngeniiGP6.CDS.544 and MethanothrixSoehngeniiGP6.CDS.542_mRNA and MethanothrixSoehngeniiGP6.CDS.542 and MethanothrixSoehngeniiGP6.CDS.749 and MethanothrixSoehngeniiGP6.CDS.2759_mRNA and MethanothrixSoehngeniiGP6.CDS.540 and MethanothrixSoehngeniiGP6.CDS.544_mRNA and MethanothrixSoehngeniiGP6.CDS.540_mRNA and MethanothrixSoehngeniiGP6.CDS.543

3. 2-Phospho-D-glycerate 2,3-phosphomutase, EC 5.4.2.11, 5.4.2.1, 5.4.2.12
   2-Phospho-D-glycerate ⇌ 3-Phosphoglycerate  (cytosol)
   Genes: (MethanothrixSoehngeniiGP6.CDS.1349_mRNA and MethanothrixSoehngeniiGP6.CDS.1349) or MethanothrixSoehngeniiGP6.CDS.1349 or (MethanothrixSoehngeniiGP6.CDS.2616 and MethanothrixSoehngeniiGP6.CDS.2616_mRNA)

4. ATP:3-phospho-D-glycerate 1-phosphotransferase, EC 2.7.2.3
   ATP + 3-Phosphoglycerate ⇌ ADP + 1,3-Bisphospho-D-glycerate  (cytosol)
   Genes: MethanothrixSoehngeniiGP6.CDS.2262_mRNA and MethanothrixSoehngeniiGP6.CDS.2262

5. D-Glyceraldehyde-3-phosphate:NAD+ oxidoreductase(phosphorylating), EC 1.2.1.12, 1.2.1.59
   NAD + Phosphate + Glyceraldehyde3-phosphate ⇌ NADH + H+ + 1,3-Bisphospho-D-glycerate  (cytosol)
   Genes: MethanothrixSoehngeniiGP6.CDS.2795_mRNA and MethanothrixSoehngeniiGP6.CDS.2795

6. 3-Phospho-D-glyceroyl phosphate phosphohydrolase, EC 3.6.1.7
   H2O + 1,3-Bisphospho-D-glycerate → Phosphate + H+ + 3-Phosphoglycerate  (cytosol)
   Genes: MethanothrixSoehngeniiGP6.CDS.2235_mRNA and MethanothrixSoehngeniiGP6.CDS.479_mRNA and MethanothrixSoehngeniiGP6.CDS.3161_mRNA and MethanothrixSoehngeniiGP6.CDS.479 and MethanothrixSoehngeniiGP6.CDS.2235 and MethanothrixSoehngeniiGP6.CDS.813 and MethanothrixSoehngeniiGP6.CDS.3161 and MethanothrixSoehngeniiGP6.CDS.813_mRNA

7. D-Glyceraldehyde-3-phosphate:NADP+ oxidoreductase(phosphorylating), EC 1.2.1.13, 1.2.1.59
   NADPH + H+ + 1,3-Bisphospho-D-glycerate → NADP + Phosphate + Glyceraldehyde3-phosphate  (cytosol)
   Genes: MethanothrixSoehngeniiGP6.CDS.2795_mRNA and MethanothrixSoehngeniiGP6.CDS.2795

8. D-glyceraldehyde-3-phosphate aldose-ketose-isomerase, EC 5.3.1.1
   Glyceraldehyde3-phosphate ⇌ Glycerone-phosphate  (cytosol)
   Genes: MethanothrixSoehngeniiGP6.CDS.3160 and MethanothrixSoehngeniiGP6.CDS.3160_mRNA

9. pyruvate:thiamin diphosphate acetaldehydetransferase (decarboxylating), EC 1.2.4.1, 2.2.1.6, 4.1.1.1
   Pyruvate + TPP + H+ → CO2 + 2-Hydroxyethyl-ThPP  (cytosol)
   Genes: (MethanothrixSoehngeniiGP6.CDS.397 and MethanothrixSoehngeniiGP6.CDS.397_mRNA) or (MethanothrixSoehngeniiGP6.CDS.396_mRNA and MethanothrixSoehngeniiGP6.CDS.396)

10. 2-phospho-D-glycerate hydro-lyase (phosphoenolpyruvate-forming), EC 4.2.1.11
   2-Phospho-D-glycerate ⇌ H2O + Phosphoenolpyruvate  (cytosol)
   Genes: MethanothrixSoehngeniiGP6.CDS.151 and MethanothrixSoehngeniiGP6.CDS.151_mRNA

11. D-glucose-6-phosphate aldose-ketose-isomerase, EC 5.3.1.9
   D-glucose-6-phosphate ⇌ D-fructose-6-phosphate  (cytosol)
   Genes: MethanothrixSoehngeniiGP6.CDS.2858 and MethanothrixSoehngeniiGP6.CDS.2858_mRNA

12. pyruvate:ferredoxin 2-oxidoreductase (CoA-acetylating), EC 1.2.7.-, 1.2.7.1
   CoA + Pyruvate + 2 Oxidizedferredoxin → CO2 + Acetyl-CoA + H+ + 2 Reducedferredoxin  (cytosol)
   Genes: (MethanothrixSoehngeniiGP6.CDS.1409_mRNA and MethanothrixSoehngeniiGP6.CDS.1411 and MethanothrixSoehngeniiGP6.CDS.1410 and MethanothrixSoehngeniiGP6.CDS.1409 and MethanothrixSoehngeniiGP6.CDS.1412_mRNA and MethanothrixSoehngeniiGP6.CDS.1410_mRNA and MethanothrixSoehngeniiGP6.CDS.1411_mRNA and MethanothrixSoehngeniiGP6.CDS.1412) or (MethanothrixSoehngeniiGP6.CDS.747 and MethanothrixSoehngeniiGP6.CDS.2556) or (MethanothrixSoehngeniiGP6.CDS.2557 and MethanothrixSoehngeniiGP6.CDS.747) or (MethanothrixSoehngeniiGP6.CDS.748 and MethanothrixSoehngeniiGP6.CDS.2556)

13. alpha-D-Glucose 1-phosphate 1,6-phosphomutase, EC 5.4.2.5, 5.4.2.2
   D-glucose-6-phosphate → Glucose-1-phosphate  (cytosol)

Genes: MethanothrixSoehngeniiGP6.CDS.2795_mRNA, MethanothrixSoehngeniiGP6.CDS.2795, MethanothrixSoehngeniiGP6.CDS.2647, MethanothrixSoehngeniiGP6.CDS.2647_mRNA, MethanothrixSoehngeniiGP6.CDS.3160, MethanothrixSoehngeniiGP6.CDS.3160_mRNA, MethanothrixSoehngeniiGP6.CDS.2262_mRNA, MethanothrixSoehngeniiGP6.CDS.2262, MethanothrixSoehngeniiGP6.CDS.1349_mRNA, MethanothrixSoehngeniiGP6.CDS.1349, MethanothrixSoehngeniiGP6.CDS.2616, MethanothrixSoehngeniiGP6.CDS.2616_mRNA, MethanothrixSoehngeniiGP6.CDS.2235_mRNA, MethanothrixSoehngeniiGP6.CDS.479_mRNA, MethanothrixSoehngeniiGP6.CDS.3161_mRNA, MethanothrixSoehngeniiGP6.CDS.479, MethanothrixSoehngeniiGP6.CDS.2235, MethanothrixSoehngeniiGP6.CDS.813, MethanothrixSoehngeniiGP6.CDS.3161, MethanothrixSoehngeniiGP6.CDS.813_mRNA, MethanothrixSoehngeniiGP6.CDS.397, MethanothrixSoehngeniiGP6.CDS.397_mRNA, MethanothrixSoehngeniiGP6.CDS.396_mRNA, MethanothrixSoehngeniiGP6.CDS.396, MethanothrixSoehngeniiGP6.CDS.151, MethanothrixSoehngeniiGP6.CDS.151_mRNA, MethanothrixSoehngeniiGP6.CDS.2759, MethanothrixSoehngeniiGP6.CDS.1645, MethanothrixSoehngeniiGP6.CDS.543_mRNA, MethanothrixSoehngeniiGP6.CDS.1645_mRNA, MethanothrixSoehngeniiGP6.CDS.749_mRNA, MethanothrixSoehngeniiGP6.CDS.544, MethanothrixSoehngeniiGP6.CDS.542_mRNA, MethanothrixSoehngeniiGP6.CDS.542, MethanothrixSoehngeniiGP6.CDS.749, MethanothrixSoehngeniiGP6.CDS.2759_mRNA, MethanothrixSoehngeniiGP6.CDS.540, MethanothrixSoehngeniiGP6.CDS.544_mRNA, MethanothrixSoehngeniiGP6.CDS.540_mRNA, MethanothrixSoehngeniiGP6.CDS.543, MethanothrixSoehngeniiGP6.CDS.2858, MethanothrixSoehngeniiGP6.CDS.2858_mRNA, MethanothrixSoehngeniiGP6.CDS.1409_mRNA, MethanothrixSoehngeniiGP6.CDS.1411, MethanothrixSoehngeniiGP6.CDS.1410, MethanothrixSoehngeniiGP6.CDS.1409, MethanothrixSoehngeniiGP6.CDS.1412_mRNA, MethanothrixSoehngeniiGP6.CDS.1410_mRNA, MethanothrixSoehngeniiGP6.CDS.1411_mRNA, MethanothrixSoehngeniiGP6.CDS.1412, MethanothrixSoehngeniiGP6.CDS.747, MethanothrixSoehngeniiGP6.CDS.2556, MethanothrixSoehngeniiGP6.CDS.2557, MethanothrixSoehngeniiGP6.CDS.748

Subsystem: Glycolysis / Gluconeogenesis